One subsystem of SRR9206290.asm1 (Gibbons-Lab/2021_microbiome_course_data), a genome-scale metabolic model of an organism or community that the file does not name: 7 reactions and 7 genes.
The model file names no subsystems; reactions are grouped by the subsystem or pathway that their identifiers have in BiGG, VMH, KEGG or MetaCyc, so a group may be only a fragment of its pathway.

1. Adenylate kinase (d form)
   DAMP + DATP <=> 2 DADP  (cytosol)
   Genes: k141_106_140
   MetaNetX MNXR95454

2. 3'-Phospho-5'-adenylyl sulfate 3'-phosphohydrolase, EC 3.1.3.7
   H2O + 3'-Phosphoadenylyl sulfate => Adenosine 5'-phosphosulfate + Phosphate  (cytosol)
   Genes: k141_40_13
   KEGG R00508; MetaNetX MNXR96322

3. Adenylate kinase
   CMP + CTP <=> 2 CDP  (cytosol)
   Genes: k141_106_140
   MetaNetX MNXR96876

4. Adenylate kinase
   CTP + DCMP <=> CDP + DCDP  (cytosol)
   Genes: k141_106_140
   MetaNetX MNXR97054

5. Nucleoside-diphosphatase (dUDP), EC 3.6.1.23
   DUDP + H2O => DUMP + H+ + Phosphate  (cytosol)
   Genes: k141_55_10
   MetaNetX MNXR101932

6. Nucleoside-diphosphate kinase (ATP dIDP), EC 2.7.4.6
   ATP + DIDP; 2'-deoxyinosine-5'-diphosphate(3-) <=> ADP + DITP(4-)  (cytosol)
   Genes: k141_106_140 or k141_37_91
   Rhea 30939, 30940; KEGG R03530; MetaNetX MNXR101934

7. Sulfate adenylyltransferase, EC 2.7.7.4
   ATP + H+ + Sulfate => Adenosine 5'-phosphosulfate + Diphosphate  (cytosol)
   Genes: k141_40_15 or (k141_40_16 and k141_40_17)
   Rhea 18133, 18134; KEGG R00529; MetaNetX MNXR104240

Genes: k141_106_140, k141_40_13, k141_55_10, k141_37_91, k141_40_15, k141_40_16, k141_40_17

Subsystem: Nucleotides